Pathway: Ribosome - Commensalibacter melissae AMU001
KEGG pathway coq03010
Organism: Commensalibacter melissae AMU001 (Prokaryotes > Bacteria > Alphaproteobacteria > Commensalibacter)
Genes are placed on KEGG's reference pathway by orthology. The organism may not use every step.
Class: Genetic Information Processing > Translation

Genes
  D9V35_00590: 16S ribosomal RNA [K01977]
  D9V35_00835: 16S ribosomal RNA [K01977]
  D9V35_01125: 16S ribosomal RNA [K01977]
  D9V35_08005: 16S ribosomal RNA [K01977]
  D9V35_00605: 23S ribosomal RNA [K01980]
  D9V35_00850: 23S ribosomal RNA [K01980]
  D9V35_01140: 23S ribosomal RNA [K01980]
  D9V35_07990: 23S ribosomal RNA [K01980]
  rrf (D9V35_00610): 5S ribosomal RNA [K01985]
  rrf (D9V35_00855): 5S ribosomal RNA [K01985]
  rrf (D9V35_01145): 5S ribosomal RNA [K01985]
  rrf (D9V35_07985): 5S ribosomal RNA [K01985]
  D9V35_03055: 30S ribosomal protein S1 [K02945]
  rpsB (D9V35_05320): 30S ribosomal protein S2 [K02967]
  D9V35_06985: 30S ribosomal protein S3 [K02982]
  D9V35_05000: 30S ribosomal protein S4 [K02986]
  D9V35_06930: 30S ribosomal protein S5 [K02988]
  D9V35_06750: 30S ribosomal protein S6 [K02990]
  D9V35_07030: 30S ribosomal protein S7 [K02992]
  D9V35_06945: 30S ribosomal protein S8 [K02994]
  D9V35_01390: 30S ribosomal protein S9 [K02996]
  D9V35_07020: 30S ribosomal protein S10 [K02946]
  D9V35_06900: 30S ribosomal protein S11 [K02948]
  D9V35_07035: 30S ribosomal protein S12 [K02950]
  D9V35_06905: 30S ribosomal protein S13 [K02952]
  D9V35_06950: 30S ribosomal protein S14 [K02954]
  D9V35_08425: 30S ribosomal protein S15 [K02956]
  D9V35_03970: 30S ribosomal protein S16 [K02959]
  D9V35_06970: 30S ribosomal protein S17 [K02961]
  rpsR (D9V35_06745): 30S ribosomal protein S18 [K02963]
  D9V35_06995: 30S ribosomal protein S19 [K02965]
  D9V35_04565: 30S ribosomal protein S20 [K02968]
  rpsU (D9V35_04005): 30S ribosomal protein S21 [K02970]
  D9V35_07060: 50S ribosomal protein L1 [K02863]
  D9V35_07000: 50S ribosomal protein L2 [K02886]
  D9V35_07015: 50S ribosomal protein L3 [K02906]
  D9V35_07010: 50S ribosomal protein L4 [K02926]
  D9V35_06955: 50S ribosomal protein L5 [K02931]
  D9V35_06940: 50S ribosomal protein L6 [K02933]
  D9V35_06740: 50S ribosomal protein L9 [K02939]
  D9V35_07055: 50S ribosomal protein L10 [K02864]
  rplK (D9V35_07065): 50S ribosomal protein L11 [K02867]
  D9V35_07050: 50S ribosomal protein L7/L12 [K02935]
  D9V35_01385: 50S ribosomal protein L13 [K02871]
  D9V35_06965: 50S ribosomal protein L14 [K02874]
  D9V35_06920: 50S ribosomal protein L15 [K02876]
  D9V35_06980: 50S ribosomal protein L16 [K02878]
  D9V35_06890: 50S ribosomal protein L17 [K02879]
  D9V35_06935: 50S ribosomal protein L18 [K02881]
  D9V35_03985: 50S ribosomal protein L19 [K02884]
  D9V35_03735: 50S ribosomal protein L20 [K02887]
  rplU (D9V35_07275): 50S ribosomal protein L21 [K02888]
  D9V35_06990: 50S ribosomal protein L22 [K02890]
  D9V35_07005: 50S ribosomal protein L23 [K02892]
  D9V35_06960: 50S ribosomal protein L24 [K02895]
  D9V35_01060: 50S ribosomal protein L25/general stress protein Ctc [K02897]
  D9V35_07280: 50S ribosomal protein L27 [K02899]
  D9V35_04095: 50S ribosomal protein L28 [K02902]
  D9V35_06975: 50S ribosomal protein L29 [K02904]
  D9V35_06925: 50S ribosomal protein L30 [K02907]
  D9V35_05380: 50S ribosomal protein L31 [K02909]
  D9V35_04035: 50S ribosomal protein L32 [K02911]
  rpmG (D9V35_04910): 50S ribosomal protein L33 [K02913]
  D9V35_05530: 50S ribosomal protein L34 [K02914]
  D9V35_03730: 50S ribosomal protein L35 [K02916]
  D9V35_03410: 50S ribosomal protein L36 [K02919]
